Cardiolipin Biosynthesis CL(16:0/17:0/i-19:0/i-21:0) (SMP0223960)

Organism: Homo sapiens
Category: Metabolite Pathway / Metabolic

Summary
Cardiolipin (CL) is an important component of the inner mitochondrial membrane where it constitutes about 20% of the total lipid composition. It is essential for the optimal function of numerous enzymes that are involved in mitochondrial energy metabolism (Wikipedia). Cardiolipin biosynthesis occurs mainly in the mitochondria, but there also exists an alternative synthesis route for CDP-diacylglycerol that takes place in the endoplasmic reticulum. This second route may supplement this pathway. All membrane-localized enzymes are coloured dark green in the image. First, dihydroxyacetone phosphate (or glycerone phosphate) from glycolysis is used by the cytosolic enzyme glycerol-3-phosphate dehydrogenase [NAD(+)] to synthesize sn-glycerol 3-phosphate. Second, the mitochondrial outer membrane enzyme glycerol-3-phosphate acyltransferase esterifies an acyl-group to the sn-1 position of sn-glycerol 3-phosphate to form 1-acyl-sn-glycerol 3-phosphate (lysophosphatidic acid or LPA). Third, the enzyme 1-acyl-sn-glycerol-3-phosphate acyltransferase converts LPA into phosphatidic acid (PA or 1,2-diacyl-sn-glycerol 3-phosphate) by esterifying an acyl-group to the sn-2 position of the glycerol backbone. PA is then transferred to the inner mitochondrial membrane to continue cardiolipin synthesis. Fourth, magnesium-dependent phosphatidate cytidylyltransferase catalyzes the conversion of PA into CDP-diacylglycerol. Fifth, CDP-diacylglycerol--glycerol-3-phosphate 3-phosphatidyltransferase synthesizes phosphatidylglycerophosphate (PGP). Sixth, phosphatidylglycerophosphatase and protein-tyrosine phosphatase dephosphorylates PGP to form phosphatidylglycerol (PG). Last, cardiolipin synthase catalyzes the synthesis of cardiolipin by transferring a phosphatidyl group from a second CDP-diacylglycerol to PG. It requires a divalent metal cation cofactor.

Proteins
Glycerol-3-phosphate dehydrogenase [NAD(+)], cytoplasmic (GPD1, P21695); 1-Acyl-sn-glycerol-3-phosphate acyltransferase epsilon (AGPAT5, Q9NUQ2); Phosphatidate cytidylyltransferase 2 (CDS2, O95674); CDP-diacylglycerol--glycerol-3-phosphate 3-phosphatidyltransferase, mitochondrial (PGS1, Q32NB8); Phosphatidylglycerophosphatase and protein-tyrosine phosphatase 1 (PTPMT1, Q8WUK0); Cardiolipin synthase (CRLS1, Q9UJA2); Glycerol-3-phosphate acyltransferase

Genes in the diagram
GPAM

Metabolites
CDP-DG(i-19:0/i-21:0); Coenzyme A; Cytidine monophosphate; Cytidine triphosphate; Dihydroxyacetone phosphate; Glycerol 3-phosphate; Heptadecanoyl-CoA; Hydrogen Ion; LysoPA(16:0/0:0); NAD; NADH; PG(16:0/16:0); PGP(16:0/17:0); Phosphate; Pyrophosphate; Water

Reactions among these elements
1. Dihydroxyacetone phosphate + NADH => Glycerol 3-phosphate + NAD; catalyst: Glycerol-3-phosphate dehydrogenase [NAD(+)], cytoplasmic (GPD1)

References
PMID 16678169, PMID 21173190, PMID 22409430, PMID 18238778, PMID 16460752, PMID 24549054, PMID 7772607, PMID 14702039, PMID 17974005